CoA synthesis in Clostridium spiroforme DSM 1552
Subsystem of AGORA 1.03 Clostridium spiroforme DSM 1552, a genome-scale metabolic model of Clostridium spiroforme DSM 1552. It holds 8 reactions and 6 genes.

- apoprotein + CoA → acyl carrier protein + H+ + adenosine 3,5-bismonophosphate(4-) in the cytosol. acyl-carrier protein synthase (EC 2.7.8.7), encoded by 428126.7.peg.1110.
- 2-Dehydropantoate + H+ + NADPH ⇌ NADP+ + (R)-Pantoate in the cytosol. 2 dehydropantoate 2 reductase, encoded by 428126.7.peg.2295.
- ATP + (R)-Pantothenate → D-4-Phosphopantothenate + ADP + H+ in the cytosol. Pantothenate Kinase (EC 2.7.1.33), encoded by 428126.7.peg.1221.
- D-4-Phosphopantothenate + ATP + L-cysteine → N-((R)-4-Phosphopantothenoyl)-L-cysteine + AMP + H+ + Diphosphate in the cytosol. Phosphopantothenate-Cysteine Ligase (EC 6.3.2, 6.3.2.5), encoded by 428126.7.peg.1220.
- N-((R)-4-Phosphopantothenoyl)-L-cysteine + H+ → CO2 + Pantetheine 4-phosphate in the cytosol. Phosphopantothenoylcysteine Decarboxylase (EC 4.1.1.36), encoded by 428126.7.peg.1220.
- ATP + H+ + Pantetheine 4-phosphate → Dephospho-CoA + Diphosphate in the cytosol. Phosphopantetheine Adenylyltransferase (Ec 2.7.7.3), encoded by 428126.7.peg.1565.
- ATP + Dephospho-CoA → ADP + CoA + H+ in the cytosol. Dephospho Coenzyme A Kinase (EC 2.7.1.24), encoded by 428126.7.peg.512.
- D-4-Phosphopantothenate + CTP + L-cysteine → N-((R)-4-Phosphopantothenoyl)-L-cysteine + CMP + H+ + Diphosphate in the cytosol. (R)-4-Phosphopantothenate:L-Cysteine Ligase Ec:6.3.2.5, encoded by 428126.7.peg.1220.